A KEGG organism pathway
Organism: Nitratidesulfovibrio vulgaris RCH1 (Prokaryotes > Bacteria > Thermodesulfobacteriota > Nitratidesulfovibrio)
Genes are placed on KEGG's reference pathway by orthology. The organism may not use every step.

[Reaction sequence 1]
(1) IMP => Xanthosine 5'-phosphate. IMP + NAD+ + H2O <=> Xanthosine 5'-phosphate + NADH + H+ (R01130, EC 1.1.1.205). Catalysed by IMP dehydrogenase: Deval_0963.
(2) Xanthosine 5'-phosphate => GMP. ATP + Xanthosine 5'-phosphate + Ammonia <=> AMP + Diphosphate + GMP (R01230, EC 6.3.5.2). Catalysed by GMP synthase (glutamine-hydrolysing): Deval_0962. Alternatively: ATP + Xanthosine 5'-phosphate + L-Glutamine + H2O <=> AMP + Diphosphate + GMP + L-Glutamate (R01231, EC 6.3.5.2). Catalysed by GMP synthase (glutamine-hydrolysing): Deval_0962.
(3) GMP <=> GDP. ATP + GMP <=> ADP + GDP (R00332, EC 2.7.4.8). Catalysed by guanylate kinase: Deval_0830.
(4) GDP <=> GTP. ATP + GDP <=> ADP + GTP (R00330, EC 2.7.4.6). Catalysed by nucleoside-diphosphate kinase: Deval_2163.

[Reaction sequence 2]
(1) IMP => N6-(1,2-Dicarboxyethyl)-AMP. GTP + IMP + L-Aspartate <=> GDP + Orthophosphate + N6-(1,2-Dicarboxyethyl)-AMP (R01135, EC 6.3.4.4). Catalysed by adenylosuccinate synthase: Deval_2961.
(2) N6-(1,2-Dicarboxyethyl)-AMP => AMP. N6-(1,2-Dicarboxyethyl)-AMP <=> Fumarate + AMP (R01083, EC 4.3.2.2). Catalysed by adenylosuccinate lyase: Deval_2717.
(3) AMP <=> ADP. ATP + AMP <=> 2 ADP (R00127, EC 2.7.4.3). Catalysed by adenylate kinase: Deval_1378.
(4) ADP <=> ATP. ATP + NDP <=> ADP + Nucleoside triphosphate (R00331, EC 2.7.4.6). Catalysed by nucleoside-diphosphate kinase: Deval_2163.

[Reaction sequence 3 (genes listed for only part of it)]
(1) 5-Phospho-alpha-D-ribose 1-diphosphate + L-Glutamine => 5-Phosphoribosylamine. 5-Phosphoribosylamine + Diphosphate + L-Glutamate <=> L-Glutamine + 5-Phospho-alpha-D-ribose 1-diphosphate + H2O (R01072, EC 2.4.2.14). Catalysed by amidophosphoribosyltransferase: Deval_0186.
(2) 5-Phosphoribosylamine => 5'-Phosphoribosylglycinamide. ATP + 5-Phosphoribosylamine + Glycine <=> ADP + Orthophosphate + 5'-Phosphoribosylglycinamide (R04144, EC 6.3.4.13). Catalysed by phosphoribosylamine---glycine ligase: Deval_0446.
(3) 5'-Phosphoribosylglycinamide => 5'-Phosphoribosyl-N-formylglycinamide. 10-Formyltetrahydrofolate + 5'-Phosphoribosylglycinamide <=> Tetrahydrofolate + 5'-Phosphoribosyl-N-formylglycinamide (R04325, EC 2.1.2.2). Catalysed by phosphoribosylglycinamide formyltransferase 1: Deval_0677. Alternatively: Formate + ATP + 5'-Phosphoribosylglycinamide <=> ADP + Orthophosphate + 5'-Phosphoribosyl-N-formylglycinamide (R06974, EC 6.3.1.21). Catalysed by phosphoribosylglycinamide formyltransferase 2: Deval_0665.
(4) 5'-Phosphoribosyl-N-formylglycinamide => 2-(Formamido)-N1-(5'-phosphoribosyl)acetamidine. ATP + 5'-Phosphoribosyl-N-formylglycinamide + L-Glutamine + H2O <=> ADP + Orthophosphate + 2-(Formamido)-N1-(5'-phosphoribosyl)acetamidine + L-Glutamate (R04463, EC 6.3.5.3). Catalysed by phosphoribosylformylglycinamidine synthase subunit PurQ / glutaminase: Deval_1671; phosphoribosylformylglycinamidine synthase subunit PurSL: Deval_2938.
(5) 2-(Formamido)-N1-(5'-phosphoribosyl)acetamidine => Aminoimidazole ribotide. ATP + 2-(Formamido)-N1-(5'-phosphoribosyl)acetamidine <=> ADP + Orthophosphate + Aminoimidazole ribotide (R04208, EC 6.3.3.1). Catalysed by phosphoribosylformylglycinamidine cyclo-ligase: Deval_1879.
(6) Aminoimidazole ribotide => 5-Carboxyamino-1-(5-phospho-D-ribosyl)imidazole. Reaction R07404. No gene is listed for this step.
(7) 5-Carboxyamino-1-(5-phospho-D-ribosyl)imidazole <=> 1-(5-Phospho-D-ribosyl)-5-amino-4-imidazolecarboxylate (R07405, EC 5.4.99.18). Catalysed by 5-(carboxyamino)imidazole ribonucleotide mutase: Deval_0445.
(8) 1-(5-Phospho-D-ribosyl)-5-amino-4-imidazolecarboxylate <=> 1-(5'-Phosphoribosyl)-5-amino-4-(N-succinocarboxamide)-imidazole. ATP + 1-(5-Phospho-D-ribosyl)-5-amino-4-imidazolecarboxylate + L-Aspartate <=> ADP + Orthophosphate + 1-(5'-Phosphoribosyl)-5-amino-4-(N-succinocarboxamide)-imidazole (R04591, EC 6.3.2.6). Catalysed by phosphoribosylaminoimidazole-succinocarboxamide synthase: Deval_0732.
(9) 1-(5'-Phosphoribosyl)-5-amino-4-(N-succinocarboxamide)-imidazole <=> 1-(5'-Phosphoribosyl)-5-amino-4-imidazolecarboxamide. 1-(5'-Phosphoribosyl)-5-amino-4-(N-succinocarboxamide)-imidazole <=> Fumarate + 1-(5'-Phosphoribosyl)-5-amino-4-imidazolecarboxamide (R04559, EC 4.3.2.2). Catalysed by adenylosuccinate lyase: Deval_2717.
(10) 1-(5'-Phosphoribosyl)-5-amino-4-imidazolecarboxamide => 1-(5'-Phosphoribosyl)-5-formamido-4-imidazolecarboxamide. 10-Formyltetrahydrofolate + 1-(5'-Phosphoribosyl)-5-amino-4-imidazolecarboxamide <=> Tetrahydrofolate + 1-(5'-Phosphoribosyl)-5-formamido-4-imidazolecarboxamide (R04560, EC 2.1.2.3). Catalysed by phosphoribosylaminoimidazolecarboxamide formyltransferase / IMP cyclohydrolase: Deval_2964.
(11) 1-(5'-Phosphoribosyl)-5-formamido-4-imidazolecarboxamide <=> IMP. IMP + H2O <=> 1-(5'-Phosphoribosyl)-5-formamido-4-imidazolecarboxamide (R01127, EC 3.5.4.10). Catalysed by phosphoribosylaminoimidazolecarboxamide formyltransferase / IMP cyclohydrolase: Deval_2964.

[Reaction sequence 4]
(1) ADP => dADP. dADP + Thioredoxin disulfide + H2O <=> Thioredoxin + ADP (R02017, EC 1.17.4.1). Catalysed by ribonucleoside-diphosphate reductase alpha chain: Deval_0021.
(2) dADP <=> dATP. ATP + dADP <=> ADP + dATP (R01137, EC 2.7.4.6). Catalysed by nucleoside-diphosphate kinase: Deval_2163.
(3) New starting compound: GDP => dGDP. dGDP + Thioredoxin disulfide + H2O <=> GDP + Thioredoxin (R02019, EC 1.17.4.1). Catalysed by ribonucleoside-diphosphate reductase alpha chain: Deval_0021.
(4) dGDP <=> dGTP. ATP + dGDP <=> ADP + dGTP (R01857, EC 2.7.4.6). Catalysed by nucleoside-diphosphate kinase: Deval_2163.
(5) New starting compound: CDP => dCDP. dCDP + Thioredoxin disulfide + H2O <=> Thioredoxin + CDP (R02024, EC 1.17.4.1). Catalysed by ribonucleoside-diphosphate reductase alpha chain: Deval_0021.
(6) dCDP => dCTP. ATP + dCDP <=> ADP + dCTP (R02326, EC 2.7.4.6). Catalysed by nucleoside-diphosphate kinase: Deval_2163.
(7) New starting compound: UDP => dUDP. dUDP + Thioredoxin disulfide + H2O <=> Thioredoxin + UDP (R02018, EC 1.17.4.1). Catalysed by ribonucleoside-diphosphate reductase alpha chain: Deval_0021.
(8) dUDP => dUTP. ATP + dUDP <=> ADP + dUTP (R02331, EC 2.7.4.6). Catalysed by nucleoside-diphosphate kinase: Deval_2163.

[Reaction sequence 5 (genes listed for only part of it)]
(1) AMP => IMP. Reaction R00181. No gene is listed for this step.
(2) IMP => Inosine. IMP + H2O <=> Inosine + Orthophosphate (R01126, EC 3.1.3.5). Catalysed by 5'/3'-nucleotidase: Deval_1991.
(3) From the substrate of step 1: AMP => Adenosine. AMP + H2O <=> Adenosine + Orthophosphate (R00183, EC 3.1.3.5). Catalysed by 5'/3'-nucleotidase: Deval_1991.
(4) Adenosine => Inosine. Adenosine + H2O <=> Inosine + Ammonia (R01560, EC 3.5.4.4). Catalysed by purine-nucleoside/S-methyl-5'-thioadenosine phosphorylase / adenosine deaminase: Deval_0331.
(5) Inosine <=> Hypoxanthine. Inosine + Orthophosphate <=> Hypoxanthine + alpha-D-Ribose 1-phosphate (R01863, EC 2.4.2.1). Catalysed by purine-nucleoside phosphorylase: Deval_2076; purine-nucleoside/S-methyl-5'-thioadenosine phosphorylase / adenosine deaminase: Deval_0331.
(6) Hypoxanthine => Xanthine. Reaction R01768 or R01769. No gene is listed for this step.
(7) Xanthine => Urate. Reaction R02103 or R02107. No gene is listed for this step.

[Reaction sequence 6 (genes listed for only part of it)]
(1) GMP => Guanosine. GMP + H2O <=> Guanosine + Orthophosphate (R01227, EC 3.1.3.5). Catalysed by 5'/3'-nucleotidase: Deval_1991.
(2) Guanosine <=> Guanine. Guanosine + Orthophosphate <=> Guanine + alpha-D-Ribose 1-phosphate (R02147, EC 2.4.2.1). Catalysed by purine-nucleoside phosphorylase: Deval_2076; purine-nucleoside/S-methyl-5'-thioadenosine phosphorylase / adenosine deaminase: Deval_0331.
(3) Guanine => Xanthine. Reaction R01676. No gene is listed for this step.
(4) Xanthine => Urate. Reaction R02103 or R02107. No gene is listed for this step.

[Further reactions]
  D-Ribose 5-phosphate => 5-Phospho-alpha-D-ribose 1-diphosphate. ATP + D-Ribose 5-phosphate <=> AMP + 5-Phospho-alpha-D-ribose 1-diphosphate (R01049, EC 2.7.6.1). Catalysed by ribose-phosphate pyrophosphokinase: Deval_1719.
  Adenine => Hypoxanthine. Adenine + H2O <=> Hypoxanthine + Ammonia (R01244, EC 3.5.4.2). Catalysed by adenine deaminase: Deval_0403.
  Hypoxanthine => IMP. IMP + Diphosphate <=> Hypoxanthine + 5-Phospho-alpha-D-ribose 1-diphosphate (R01132, EC 2.4.2.8). Catalysed by hypoxanthine phosphoribosyltransferase: Deval_1705.
  Adenine <=> Deoxyadenosine. Deoxyadenosine + Orthophosphate <=> Adenine + 2-Deoxy-D-ribose 1-phosphate (R02557, EC 2.4.2.1). Catalysed by purine-nucleoside phosphorylase: Deval_2076.
  dAMP <=> dADP. ATP + dAMP <=> ADP + dADP (R01547, EC 2.7.4.3). Catalysed by adenylate kinase: Deval_1378.
  dAMP <=> Deoxyadenosine. dAMP + H2O <=> Deoxyadenosine + Orthophosphate (R02088, EC 3.1.3.5). Catalysed by 5'/3'-nucleotidase: Deval_1991.
  Deoxyinosine <=> Hypoxanthine. Deoxyinosine + Orthophosphate <=> Hypoxanthine + 2-Deoxy-D-ribose 1-phosphate (R02748, EC 2.4.2.1). Catalysed by purine-nucleoside phosphorylase: Deval_2076.
  Adenosine <=> AMP. ATP + Adenosine <=> ADP + AMP (R00185, EC 2.7.1.20). Catalysed by adenosine kinase: Deval_0913.
  Adenosine <=> Adenine. Adenosine + Orthophosphate <=> Adenine + alpha-D-Ribose 1-phosphate (R01561, EC 2.4.2.1). Catalysed by purine-nucleoside phosphorylase: Deval_2076; purine-nucleoside/S-methyl-5'-thioadenosine phosphorylase / adenosine deaminase: Deval_0331.
  Xanthine => Xanthosine 5'-phosphate. Xanthosine 5'-phosphate + Diphosphate <=> Xanthine + 5-Phospho-alpha-D-ribose 1-diphosphate (R02142, EC 2.4.2.22, 2.4.2.8). Catalysed by hypoxanthine phosphoribosyltransferase: Deval_1705; xanthine phosphoribosyltransferase: Deval_0984.
  Xanthosine 5'-phosphate => Xanthosine. Xanthosine 5'-phosphate + H2O <=> Xanthosine + Orthophosphate (R02719, EC 3.1.3.5). Catalysed by 5'/3'-nucleotidase: Deval_1991.
  Xanthosine <=> Xanthine. Xanthosine + Orthophosphate <=> Xanthine + alpha-D-Ribose 1-phosphate (R02297, EC 2.4.2.1). Catalysed by purine-nucleoside phosphorylase: Deval_2076.
  ADP => P1,P4-Bis(5'-adenosyl)tetraphosphate. ADP + ATP <=> Orthophosphate + P1,P4-Bis(5'-adenosyl)tetraphosphate (R00126, EC 2.7.7.53). Catalysed by ATP adenylyltransferase: Deval_1639.
  ATP => AMP. ATP + H2O <=> AMP + Diphosphate (R00087, EC 3.6.1.9). Catalysed by nucleoside triphosphate diphosphatase: Deval_1094.
  ATP => 3',5'-Cyclic AMP. ATP <=> 3',5'-Cyclic AMP + Diphosphate (R00089, EC 4.6.1.1). Catalysed by adenylate cyclase, class 2: Deval_1693.
  ATP => dATP. ATP + Formate <=> dATP + CO2 + H2O (R11634, EC 1.1.98.6). Catalysed by ribonucleoside-triphosphate reductase (formate): Deval_0271, Deval_2722.
  Guanine => GMP. GMP + Diphosphate <=> Guanine + 5-Phospho-alpha-D-ribose 1-diphosphate (R01229, EC 2.4.2.22, 2.4.2.8). Catalysed by hypoxanthine phosphoribosyltransferase: Deval_1705; xanthine phosphoribosyltransferase: Deval_0984.
  dGTP => dGMP. dGTP + H2O <=> dGMP + Diphosphate (R01855, EC 3.6.1.-). Catalysed by XTP/dITP diphosphohydrolase: Deval_2911.
  dGMP <=> Deoxyguanosine. dGMP + H2O <=> Deoxyguanosine + Orthophosphate (R01968, EC 3.1.3.5). Catalysed by 5'/3'-nucleotidase: Deval_1991.
  dGMP <=> dGDP. ATP + dGMP <=> ADP + dGDP (R02090, EC 2.7.4.8). Catalysed by guanylate kinase: Deval_0830.
  N6-Succino-2-amino-2'-deoxyadenylate => dZMP. N6-Succino-2-amino-2'-deoxyadenylate <=> dZMP + Fumarate (R12851, EC 4.3.2.2). Catalysed by adenylosuccinate lyase: Deval_2717.
  dZMP => dZDP. dZMP + ATP <=> dZDP + ADP (R12852, EC 2.7.4.8). Catalysed by guanylate kinase: Deval_0830.
  dZDP => dZTP. dZDP + ATP <=> dZTP + ADP (R12853, EC 2.7.4.6). Catalysed by nucleoside-diphosphate kinase: Deval_2163.
  Deoxyguanosine <=> Guanine. Deoxyguanosine + Orthophosphate <=> Guanine + 2-Deoxy-D-ribose 1-phosphate (R01969, EC 2.4.2.1). Catalysed by purine-nucleoside phosphorylase: Deval_2076.
  GTP => GMP. GTP + H2O <=> GMP + Diphosphate (R00426, EC 3.6.1.9). Catalysed by nucleoside triphosphate diphosphatase: Deval_1094.
  GTP => Guanosine 3'-diphosphate 5'-triphosphate. ATP + GTP <=> AMP + Guanosine 3'-diphosphate 5'-triphosphate (R00429, EC 2.7.6.5). Catalysed by GTP diphosphokinase / guanosine-3',5'-bis(diphosphate) 3'-diphosphatase: Deval_1936.
  Guanosine 3',5'-bis(diphosphate) <=> GDP. Guanosine 3',5'-bis(diphosphate) + H2O <=> GDP + Diphosphate (R00336, EC 3.1.7.2). Catalysed by GTP diphosphokinase / guanosine-3',5'-bis(diphosphate) 3'-diphosphatase: Deval_1936.
  GTP => 3',5'-Cyclic GMP. GTP <=> 3',5'-Cyclic GMP + Diphosphate (R00434, EC 4.6.1.1). Catalysed by adenylate cyclase, class 2: Deval_1693.
  GTP => dGTP. GTP + Formate <=> dGTP + CO2 + H2O (R11633, EC 1.1.98.6). Catalysed by ribonucleoside-triphosphate reductase (formate): Deval_0271, Deval_2722.
  IDP <=> ITP. ATP + IDP <=> ADP + ITP (R00722, EC 2.7.4.6). Catalysed by nucleoside-diphosphate kinase: Deval_2163.
  ITP => IMP. ITP + H2O <=> IMP + Diphosphate (R00720, EC 3.6.1.66). Catalysed by XTP/dITP diphosphohydrolase: Deval_2911; nucleoside triphosphate diphosphatase: Deval_1094.
  alpha-D-Ribose 1-phosphate <=> D-Ribose 5-phosphate (R01057, EC 5.4.2.2). Catalysed by phosphoglucomutase: Deval_1859; phosphomannomutase / phosphoglucomutase: Deval_0629.
  XTP => Xanthosine 5'-phosphate. XTP + H2O <=> Xanthosine 5'-phosphate + Diphosphate (R02720, EC 3.6.1.66). Catalysed by XTP/dITP diphosphohydrolase: Deval_2911.
  dIDP <=> dITP. ATP + dIDP <=> ADP + dITP (R03530, EC 2.7.4.6). Catalysed by nucleoside-diphosphate kinase: Deval_2163.
  dITP => 2'-Deoxyinosine 5'-phosphate. dITP + H2O <=> 2'-Deoxyinosine 5'-phosphate + Diphosphate (R03531, EC 3.6.1.66). Catalysed by XTP/dITP diphosphohydrolase: Deval_2911.
  2',3'-Cyclic AMP => 3'-AMP. 2',3'-Cyclic AMP + H2O <=> 3'-AMP (R03537, EC 3.1.4.16). Catalysed by 2',3'-cyclic-nucleotide 2'-phosphodiesterase: Deval_0880.
  3'-AMP => Adenosine. 3'-AMP + H2O <=> Adenosine + Orthophosphate (R01562, EC 3.1.3.6). Catalysed by 5'/3'-nucleotidase: Deval_1991.
  2',3'-Cyclic GMP => Guanosine 3'-phosphate. 2',3'-Cyclic GMP + H2O <=> Guanosine 3'-phosphate (R05135, EC 3.1.4.16). Catalysed by 2',3'-cyclic-nucleotide 2'-phosphodiesterase: Deval_0880.
  Guanosine 3'-phosphate => Guanosine. Guanosine 3'-phosphate + H2O <=> Guanosine + Orthophosphate (R02148, EC 3.1.3.6). Catalysed by 5'/3'-nucleotidase: Deval_1991.
  Sulfate => Adenylyl sulfate. ATP + Sulfate <=> Diphosphate + Adenylyl sulfate (R00529, EC 2.7.7.4). Catalysed by sulfate adenylyltransferase: Deval_1193.
  Adenylyl sulfate => 3'-Phosphoadenylyl sulfate. ATP + Adenylyl sulfate <=> ADP + 3'-Phosphoadenylyl sulfate (R00509, EC 2.7.1.25). Catalysed by adenylylsulfate kinase: Deval_3173.
  Adenylyl sulfate => P1,P4-Bis(5'-adenosyl)tetraphosphate. Adenylyl sulfate + ATP <=> Sulfate + P1,P4-Bis(5'-adenosyl)tetraphosphate (R01618, EC 2.7.7.53). Catalysed by ATP adenylyltransferase: Deval_1639.

The pathway described above: Purine metabolism - Nitratidesulfovibrio vulgaris RCH1
KEGG pathway dvg00230
Class: Metabolism > Nucleotide metabolism

[Modules complete in this genome]
  Adenine ribonucleotide biosynthesis, IMP => ADP,ATP (M00049)
  Guanine ribonucleotide biosynthesis, IMP => GDP,GTP (M00050)
  PRPP biosynthesis, ribose-5P => PRPP (M00005)
